2259133.3 (emmamglass/ProbioticsAndWomensHealth): Nitrotoluene degradation
Organism: Mesosutterella multiformis
3 reactions and 2 genes.
The model file names no subsystems; reactions are grouped by the subsystem or pathway that their identifiers have in BiGG, VMH, KEGG or MetaCyc, so a group may be only a fragment of its pathway.
The model names genes by KEGG entries, such as sutk:FG381_10485. These are probably homologs, not this organism's own genes.

1. rxn07804 (rxn07804_c), EC 1.-.-.-
   Trinitrotoluene + 2 NADPH + 2 H+ ⇌ 4-Hydroxylamino-2,6-dinitrotoluene + H2O + 2 NADP  (cytosol)
   Genes: sutk:FG381_10485 or enl:A3UG_07180

2. rxn07807 (rxn07807_c), EC 1.-.-.-
   2 NADH + 2 H+ + Trinitrotoluene ⇌ H2O + 2 NAD + 4-Hydroxylamino-2,6-dinitrotoluene  (cytosol)
   Genes: sutk:FG381_10485 or enl:A3UG_07180

3. rxn07832 (rxn07832_c), EC 1.-.-.-
   2 NADH + 2 H+ + Trinitrotoluene ⇌ 2-Hydroxylamino-4,6-dinitrotoluene + H2O + 2 NAD  (cytosol)
   Genes: sutk:FG381_10485 or enl:A3UG_07180